AGORA2 Campylobacter coli 37 05: Lysine metabolism
Organism: Campylobacter coli 37 05
15 reactions and 21 genes.

- N2-Acetyl-L-aminoadipyl-delta-phosphate + Nicotinamide adenine dinucleotide phosphate - reduced -> N2-Acetyl-L-aminoadipate semialdehyde + Nicotinamide adenine dinucleotide phosphate + hydrogenphosphate in the cytosol. Lysine biosynthesis AAA pathway 2/AcetylCoA to Lysine, encoded by CCO74_RS00470 or WP_002783302.1.
- Water + Lysopine + Nicotinamide adenine dinucleotide phosphate <-> proton + L-lysine + Nicotinamide adenine dinucleotide phosphate - reduced + Pyruvate in the cytosol. N2-(D-1-carboxylethyl)-L-lysine:NADP+ oxidoreductase (L-lysine-forming), encoded by WP_002780246.1 or CCO74_RS04320.
- proton + L-lysine -> 1,5-Diaminopentane + Carbon dioxide in the cytosol. lysine decarboxylase (EC 4.1.1.18), encoded by CCO74_RS03195 or speA.
- Water + Nicotinamide adenine dinucleotide + L-saccharopinate(1-) <-> 2-Oxoglutarate + proton + L-lysine + Nicotinamide adenine dinucleotide - reduced in the cytosol. N6-(L-1,3-Dicarboxypropyl)-L-lysine:NAD+ oxidoreductase (EC 1.5.1.7), encoded by WP_002806411.1.
- 2-Oxoglutarate + N6-Acetyl-LL-2,6-diaminoheptanedioate <-> N Acetyl L 2 amino 6 oxopimelate + L-glutamate in the cytosol. Acetyl-L,L-diaminopimelate aminotransferase (EC 2.6.1.-), encoded by 887301.3.507.peg.
- Water + Nicotinamide adenine dinucleotide + L-saccharopinate(1-) <-> L-allysine + L-glutamate + proton + Nicotinamide adenine dinucleotide - reduced in the cytosol. N6-(L-1,3-Dicarboxypropyl)-L-lysine:NAD+ oxidoreductase, encoded by WP_002778575.1.
- 2-Oxoglutarate + N-Succinyl-LL-2,6-diaminoheptanedioate <-> L-glutamate + N-Succinyl-2-L-amino-6-oxoheptanedioate in the cytosol. succinyldiaminopimelate transaminase (EC 2.6.1.17), encoded by 887301.3.627_8.peg.
- L-Aspartate 4-semialdehyde + Pyruvate <-> 4-hydroxy-tetrahydrodipicolinate + Water + proton in the cytosol. 4-hydroxy-tetrahydrodipicolinate synthase, encoded by 887301.3.1565.peg or 887301.3.404.peg.
- 4-hydroxy-tetrahydrodipicolinate + proton + Nicotinamide adenine dinucleotide - reduced <-> Water + Nicotinamide adenine dinucleotide + 2,3,4,5-Tetrahydrodipicolinate in the cytosol. 4-hydroxy-tetrahydrodipicolinate reductase, encoded by 887301.3.644.peg.
- Water + Succinyl-CoA + 2,3,4,5-Tetrahydrodipicolinate -> Coenzyme A + N-Succinyl-2-L-amino-6-oxoheptanedioate in the cytosol. tetrahydrodipicolinate succinylase (EC 2.3.1.117), encoded by 887301.3.569.peg.
- Water + N6-Acetyl-LL-2,6-diaminoheptanedioate <-> LL-2,6-Diaminoheptanedioate + Acetate in the cytosol. N-acetyl-L,L-diaminopimelate deacetylase (EC 3.5.1.47), encoded by 887301.3.864_17.peg.
- LL-2,6-Diaminoheptanedioate <-> meso-2,6-Diaminoheptanedioate in the cytosol. diaminopimelate epimerase (EC 5.1.1.7), encoded by WP_002795329.1 or CCO74_RS04765.
- meso-2,6-Diaminoheptanedioate + proton -> Carbon dioxide + L-lysine in the cytosol. diaminopimelate decarboxylase (EC 4.1.1.20), encoded by WP_002822615.1 or CCO74_RS01475.
- Water + N-Succinyl-LL-2,6-diaminoheptanedioate -> LL-2,6-Diaminoheptanedioate + Succinate in the cytosol. succinyl-diaminopimelate desuccinylase (EC 3.5.1.18), encoded by 887301.3.1656.peg.
- 2-oxoadipate(2-) + Nicotinamide adenine dinucleotide + Ammonium <-> 2-aminomuconate(2-) + Water + proton + Nicotinamide adenine dinucleotide - reduced in the cytosol. rxn01421, encoded by FOC43_RS00105.